GCA_900537995.1 (dienerlab/2026_strain_course): 4-ethylphenol degradation (anaerobic)
Organism: an organism or community that the file does not name
19 reactions and 1 gene.

1. Succinyl-CoA:acetyl-CoA C-acyltransferase (rxn00598_c0), EC 2.3.1.16, 2.3.1.9
   CoA + 3-Oxoadipyl-CoA → Acetyl-CoA + Succinyl-CoA  (cytosol)
   Genes: LR027880_1_613

2. acetyl-CoA:propanoyl-CoA 2-C-acetyltransferase (rxn00676_c0), EC 2.3.1.16, 2.3.1.9
   Acetyl-CoA + Propionyl-CoA ⇌ CoA + 2-Methylacetoacetyl-CoA  (cytosol)
   Genes: LR027880_1_613

3. butanoyl-CoA:acetyl-CoA C-butanoyltransferase (rxn00874_c0), EC 2.3.1.16, 2.3.1.9
   Acetyl-CoA + Butyryl-CoA ⇌ CoA + 3-Oxohexanoyl-CoA  (cytosol)
   Genes: LR027880_1_613

4. Octanoyl-CoA:acetyl-CoA C-acyltransferase (rxn02680_c0), EC 2.3.1.16, 2.3.1.9
   Acetyl-CoA + Octanoyl-CoA ⇌ CoA + 3-Oxodecanoyl-CoA  (cytosol)
   Genes: LR027880_1_613

5. myristoyl-CoA:acetylCoA C-myristoyltransferase (rxn02804_c0), EC 2.3.1.16, 2.3.1.9
   Acetyl-CoA + Myristoyl-CoA ⇌ CoA + 3-Oxopalmitoyl-CoA  (cytosol)
   Genes: LR027880_1_613

6. Decanoyl-CoA:acetyl-CoA C-acyltransferase (rxn03243_c0), EC 2.3.1.16, 2.3.1.9
   Acetyl-CoA + Decanoyl-CoA ⇌ CoA + 3-Oxododecanoyl-CoA  (cytosol)
   Genes: LR027880_1_613

7. Hexanoyl-CoA:acetyl-CoA C-acyltransferase (rxn03248_c0), EC 2.3.1.16, 2.3.1.9
   Acetyl-CoA + Hexanoyl-CoA ⇌ CoA + 3-Oxooctanoyl-CoA  (cytosol)
   Genes: LR027880_1_613

8. rxn03796 (rxn03796_c0), EC 2.3.1.16, 2.3.1.9
   CoA + Benzoyl acetyl-CoA ⇌ H+ + Acetyl-CoA + Benzoyl-CoA  (cytosol)
   Genes: LR027880_1_613

9. Acyl-CoA:acetyl-CoA C-acyltransferase (rxn05831_c0), EC 2.3.1.16, 2.3.1.9
   Acetyl-CoA + Acyl-CoA ⇌ CoA + 3-Oxoacyl-CoA  (cytosol)
   Genes: LR027880_1_613

10. Lauroyl-CoA:acetyl-CoA C-acyltransferase (rxn06510_c0), EC 2.3.1.16, 2.3.1.9
   Acetyl-CoA + Lauroyl-CoA ⇌ CoA + 3-Oxotetradecanoyl-CoA  (cytosol)
   Genes: LR027880_1_613

11. rxn07681 (rxn07681_c0), EC 2.3.1.16, 2.3.1.9
   Acetyl-CoA + OPC6-CoA ⇌ CoA + 3-Oxo-OPC8-CoA  (cytosol)
   Genes: LR027880_1_613

12. rxn07685 (rxn07685_c0), EC 2.3.1.16, 2.3.1.9
   Acetyl-CoA + OPC4-CoA ⇌ CoA + 3-Oxo-OPC6-CoA  (cytosol)
   Genes: LR027880_1_613

13. rxn07689 (rxn07689_c0), EC 2.3.1.16, 2.3.1.9
   Acetyl-CoA + (+)-7-Isojasmonic acid CoA ⇌ CoA + 3-Oxo-OPC4-CoA  (cytosol)
   Genes: LR027880_1_613

14. rxn07727 (rxn07727_c0), EC 2.3.1.16, 2.3.1.9
   Acetyl-CoA + (4Z,7Z,10Z,13Z,16Z,19Z)-Docosahexaenoyl-CoA ⇌ CoA + (6Z,9Z,12Z,15Z,18Z,21Z)-3-Oxotetracosahexa-6,9,12,15,18,21-enoyl-CoA  (cytosol)
   Genes: LR027880_1_613

15. rxn07743 (rxn07743_c0), EC 2.3.1.16, 2.3.1.9
   Acetyl-CoA + (4Z,7Z,10Z,13Z,16Z)-Docosapentaenoyl-CoA ⇌ CoA + (6Z,9Z,12Z,15Z,18Z)-3-Oxotetracosapenta-6,9,12,15,18-enoyl-CoA  (cytosol)
   Genes: LR027880_1_613

16. 7-methyl-3-oxo-6-octenoyl-CoA:acetyl-CoA C-acyltransferase (rxn07880_c0), EC 2.3.1.16, 2.3.1.9
   CoA + 7-Methyl-3-oxo-6-octenoyl-CoA ⇌ Acetyl-CoA + 5-Methylhex-4-enoyl-CoA  (cytosol)
   Genes: LR027880_1_613

17. 3-methylcrotonyl-CoA:acetyl-CoA C-acyltransferase (rxn07884_c0), EC 2.3.1.16, 2.3.1.9
   CoA + 5-Methyl-3-oxo-4-hexenoyl-CoA ⇌ H+ + Acetyl-CoA + Dimethylacryloyl-CoA  (cytosol)
   Genes: LR027880_1_613

18. acetyl-CoA C-acyltransferase, putative / 3-ketoacyl-CoA thiolase, putative (rxn03288_c0), EC 2.3.1.16, 2.3.1.9
   CoA + 3alpha,7alpha-Dihydroxy-5beta-24-oxocholestanoyl-CoA → Propionyl-CoA + Chenodeoxyglycocholoyl-CoA  (cytosol)
   Genes: LR027880_1_613

19. 3-ketoacyl-CoA thiolase (rxn08767_c0), EC 2.3.1.16, 2.3.1.9
   CoA + 3-Oxostearoyl-CoA → H+ + Acetyl-CoA + Palmitoyl-CoA  (cytosol)
   Genes: LR027880_1_613